One subsystem of AGORA2 Streptococcus agalactiae CCUG 49086, a genome-scale metabolic model of Streptococcus agalactiae CCUG 49086, version 2.01: 4 reactions and 1 gene.

1. GD1b synthase
   CMP-N-acetyl-beta-neuraminate(2-) + ganglioside GM1 <=> CMP + GD1b + H+  (cytosol)
   Genes: SAG0078_RS118975

2. GD2 synthase
   N-Acetyl-D-galactosaminyl-1,4-beta-N-acetylneuraminyl-2,3-alpha-D- galactosyl-1,4-beta-D-glucosylceramide + CMP-N-acetyl-beta-neuraminate(2-) <=> CMP + GD2 + H+  (cytosol)
   Genes: SAG0078_RS118975

3. GQ1 synthase
   CMP-N-acetyl-beta-neuraminate(2-) + GT1a <=> CMP + GQ1 + H+  (cytosol)
   Genes: SAG0078_RS118975

4. GT1b synthase
   CMP-N-acetyl-beta-neuraminate(2-) + N-acetylneuraminosyl-D-galactosyl-N-acetyl-D-galactosaminyl-(N-acetylneuraminosyl)-D-galactosyl-D-glucosylceramide dianion <=> CMP + GT1b + H+  (cytosol)
   Genes: SAG0078_RS118975

Subsystem: O-glycan degradation